One subsystem of C_beijerinckii_791 (DriesClose/Validation-PaRMMoSaHN), a genome-scale metabolic model of an organism or community that the file does not name: 21 reactions and 2 genes.

1. UDPglucuronate beta-D-glucuronosyltransferase(acceptor-unspecific), EC 2.4.1.17
   UDPglucuronate + Estrone <=> UDP + Estrone glucuronide  (cytosol)
   Genes: HFBJIN_08915 or HFBJIN_16590

2. UDPglucuronate beta-D-glucuronosyltransferase(acceptor-unspecific), EC 2.4.1.17
   2 H+ + 2 UDPglucuronate + Bilirubin => 2 UDP + Bilirubin-bisglucuronoside  (cytosol)
   Genes: HFBJIN_08915 or HFBJIN_16590

3. UDPglucuronate beta-D-glucuronosyltransferase(acceptor-unspecific), EC 2.4.1.17
   UDPglucuronate + Androsterone <=> UDP + Androsterone glucuronide  (cytosol)
   Genes: HFBJIN_08915 or HFBJIN_16590

4. 17beta-hydroxysteroid UDP-glucuronosyltransferase, EC 2.4.1.17
   UDPglucuronate + Testosterone <=> UDP + Testosterone glucuronide  (cytosol)
   Genes: HFBJIN_08915 or HFBJIN_16590

5. rxn02078, EC 2.4.1.17
   H+ + UDPglucuronate + Tretin M => UDP + Retinoyl glucuronide  (cytosol)
   Genes: HFBJIN_08915 or HFBJIN_16590

6. UDPglucuronate beta-D-glucuronosyltransferase(acceptor-unspecific), EC 2.4.1.17
   UDPglucuronate + Estradiol <=> UDP + Estradiol-17beta 3-glucuronide  (cytosol)
   Genes: HFBJIN_08915 or HFBJIN_16590

7. UDPglucuronate beta-D-glucuronosyltransferase(acceptor-unspecific), EC 2.4.1.17
   UDPglucuronate + Etiocholan-3alpha-ol-17-one <=> UDP + Etiocholan-3alpha-ol-17-one 3-glucuronide  (cytosol)
   Genes: HFBJIN_08915 or HFBJIN_16590

8. UDPglucuronate beta-D-glucuronosyltransferase(acceptor-unspecific), EC 2.4.1.17
   UDPglucuronate + 2-Methoxyestrone <=> UDP + 2-Methoxyestrone 3-glucuronide  (cytosol)
   Genes: HFBJIN_08915 or HFBJIN_16590

9. UDPglucuronate beta-D-glucuronosyltransferase(acceptor-unspecific), EC 2.4.1.17
   UDPglucuronate + 2-Methoxyestradiol-17beta <=> UDP + 2-Methoxy-estradiol-17beta 3-glucuronide  (cytosol)
   Genes: HFBJIN_08915 or HFBJIN_16590

10. UDPglucuronate beta-D-glucuronosyltransferase(acceptor-unspecific), EC 2.4.1.17
   UDPglucuronate + Estriol <=> UDP + 16-Glucuronide-estriol  (cytosol)
   Genes: HFBJIN_08915 or HFBJIN_16590

11. UDP-glucuronate beta-D-glucuronosyltransferase, EC 2.4.1.17
   UDPglucuronate + Trichloroethanol <=> UDP + Urochloralic acid  (cytosol)
   Genes: HFBJIN_08915 or HFBJIN_16590

12. 3'-Phosphoadenylylsulfate:phenol sulfotransferase, EC 2.8.2.1
   3-phosphoadenylylsulfate + Phenol => H+ + Adenosine 3-5-bisphosphate + Arylsulfate  (cytosol)

13. rxn11787, EC 2.4.1.17
   UDPglucuronate + SN-38 <=> UDP + SN-38G  (cytosol)
   Genes: HFBJIN_08915 or HFBJIN_16590

14. rxn11789, EC 2.4.1.17
   UDPglucuronate + Codeine <=> UDP + Codeine-6-glucuronide  (cytosol)
   Genes: HFBJIN_08915 or HFBJIN_16590

15. rxn11790, EC 2.4.1.17
   UDPglucuronate + Morphine <=> UDP + Morphine-3-glucuronide  (cytosol)
   Genes: HFBJIN_08915 or HFBJIN_16590

16. rxn11791, EC 2.4.1.17
   UDPglucuronate + Morphine <=> UDP + Morphine-6-glucuronide  (cytosol)
   Genes: HFBJIN_08915 or HFBJIN_16590

17. UDPglucuronate beta-D-glucuronosyltransferase (acceptor-unspecific), EC 2.4.1.17
   UDPglucuronate + ROH <=> UDP + Glucuronide  (cytosol)
   Genes: HFBJIN_08915 or HFBJIN_16590

18. UDP-glucuronate glucuronohydrolase, EC 2.4.1.17
   H2O + UDPglucuronate => UDP + Glucuronate  (cytosol)
   Genes: HFBJIN_08915 or HFBJIN_16590

19. UDP-glucuronate glucuronohydrolase, EC 2.4.1.17
   H2O + UDPglucuronate => UDP + beta-D-Glucuronic acid  (cytosol)
   Genes: HFBJIN_08915 or HFBJIN_16590

20. R09426, EC 2.4.1.17
   UDPglucuronate + 4-(Methylnitrosamino)-1-(3-pyridyl)-1-butanol <=> UDP + 4-(Methylnitrosamino)-1-(3-pyridyl)-1-butanol glucuronide  (cytosol)
   Genes: HFBJIN_08915 or HFBJIN_16590

21. R09427, EC 2.4.1.17
   H+ + UDPglucuronate + 4-(Methylnitrosamino)-1-(3-pyridyl)-1-butanol <=> UDP + NNAL-N-glucuronide  (cytosol)
   Genes: HFBJIN_08915 or HFBJIN_16590

Genes: HFBJIN_08915, HFBJIN_16590

Subsystem: thyroid hormone metabolism II (via conjugation and/or degradation)